AGORA2 Eubacterium rectale ERR1204052: Pyruvate metabolism
Organism: Eubacterium rectale ERR1204052
14 reactions and 18 genes.

- Aminoacetaldehyde + Water + Nicotinamide adenine dinucleotide ⇌ Glycine + 2 proton + Nicotinamide adenine dinucleotide - reduced in the cytosol. aldehyde dehydrogenase (aminoacetaldehyde, nad[c]) (EC 1.2.1.3), encoded by ERR1204052.contigs.RAST.CDS.2680.
- D-Glyceraldehyde + proton + Nicotinamide adenine dinucleotide - reduced ⇌ Glycerol + Nicotinamide adenine dinucleotide in the cytosol. alcohol dehydrogenase (glycerol) (EC 1.1.1.1), encoded by ERR1204052.contigs.RAST.CDS.2304 or ERR1204052.contigs.RAST.CDS.1418 or ERR1204052.contigs.RAST.CDS.1718.
- butanol + Nicotinamide adenine dinucleotide ⇌ Butanal + proton + Nicotinamide adenine dinucleotide - reduced in the cytosol. alcohol dehydrogenase (butanol) (EC 1.1.1.-), encoded by unknown gene and ERR1204052.contigs.RAST.CDS.1407.
- 2 Ferricytochrome c + L-lactate → 2 Ferrocytochrome C + 2 proton + Pyruvate in the cytosol. L-Lactate dehydrogenase, irreversible, encoded by ERR1204052.contigs.RAST.CDS.2161 or ERR1204052.contigs.RAST.CDS.3360.
- Coenzyme A + Pyruvate → Acetyl-CoA + Formate in the cytosol. pyruvate formate lyase (EC 2.3.1.54), encoded by ERR1204052.contigs.RAST.CDS.2887 or ERR1204052.contigs.RAST.CDS.2888.
- Acetyl-CoA + Carboxybiotin-carboxyl-carrier protein → Holocarboxylase (biotin covalent bound to Lys residue of apoC) + Malonyl-CoA in the cytosol. Acetyl-CoA:carbon-dioxide ligase (ADP-forming) (EC 6.4.1.2), encoded by (ERR1204052.contigs.RAST.CDS.687 or ERR1204052.contigs.RAST.CDS.659) and (ERR1204052.contigs.RAST.CDS.687 or ERR1204052.contigs.RAST.CDS.659).
- Acetyl-CoA + Carbon dioxide + Reduced ferredoxin ⇌ Coenzyme A + Oxidized ferredoxin + proton + Pyruvate in the cytosol. Pyruvate-flavodoxin oxidoreductase (EC 1.2.7.-) (EC 1.2.7.1), encoded by ERR1204052.contigs.RAST.CDS.1947.
- Acetyl-CoA + hydrogenphosphate ⇌ Acetyl phosphate + Coenzyme A in the cytosol. phosphotransacetylase (EC 2.3.1.8), encoded by ERR1204052.contigs.RAST.CDS.1920.
- Acetate + ATP ⇌ Acetyl phosphate + ADP in the cytosol. acetate kinase (EC 2.7.2.1), encoded by ERR1204052.contigs.RAST.CDS.1969.
- Acetyl phosphate + Water → Acetate + proton + hydrogenphosphate in the cytosol. acylphosphatase (2) (EC 3.6.1.7), encoded by ERR1204052.contigs.RAST.CDS.196.
- L-lactate + Ubiquinone-8 → Pyruvate + Ubiquinol-8 in the cytosol. L-Lactate dehydrogenase (ubiquinone) (EC 1.1.2.3), encoded by ERR1204052.contigs.RAST.CDS.3360 or ERR1204052.contigs.RAST.CDS.2161.
- L-lactate + Menaquinone 8 → Menaquinol 8 + Pyruvate in the cytosol. L-Lactate dehydrogenase (menaquinone) (EC 1.1.2.3), encoded by ERR1204052.contigs.RAST.CDS.2161 or ERR1204052.contigs.RAST.CDS.3360.
- L-malate + Nicotinamide adenine dinucleotide phosphate → Carbon dioxide + Nicotinamide adenine dinucleotide phosphate - reduced + Pyruvate in the cytosol. Malic Enzyme (NADP) (EC 1.1.1.40), encoded by ERR1204052.contigs.RAST.CDS.1958.
- Dihydroxyacetone phosphate → methylglyoxal + hydrogenphosphate in the cytosol. Methylglyoxal Synthase (EC 4.2.3.3), encoded by ERR1204052.contigs.RAST.CDS.867 or ERR1204052.contigs.RAST.CDS.3347.

Genes: ERR1204052.contigs.RAST.CDS.2680, ERR1204052.contigs.RAST.CDS.687, ERR1204052.contigs.RAST.CDS.659, ERR1204052.contigs.RAST.CDS.1969, ERR1204052.contigs.RAST.CDS.196, ERR1204052.contigs.RAST.CDS.2304, ERR1204052.contigs.RAST.CDS.1418, ERR1204052.contigs.RAST.CDS.1718, ERR1204052.contigs.RAST.CDS.1407, ERR1204052.contigs.RAST.CDS.2161, ERR1204052.contigs.RAST.CDS.3360, ERR1204052.contigs.RAST.CDS.1958, ERR1204052.contigs.RAST.CDS.867, ERR1204052.contigs.RAST.CDS.3347, ERR1204052.contigs.RAST.CDS.2887, ERR1204052.contigs.RAST.CDS.2888, ERR1204052.contigs.RAST.CDS.1947, ERR1204052.contigs.RAST.CDS.1920